One subsystem of iRH830_sap_KO_aspta.smbl (St659/SodalisFBAEvolution), a genome-scale metabolic model of an organism or community that the file does not name: 45 reactions.
The model file names no subsystems; reactions are grouped by the subsystem or pathway that their identifiers have in BiGG, VMH, KEGG or MetaCyc, so a group may be only a fragment of its pathway.

reaction | equation | compartment | EC | gene rule | PMID
D-alanine-D-alanine ligase (reversible) | 2 D-Alanine + ATP C10H12N5O13P3 ⇌ ADP C10H12N5O10P2 + D-Alanyl-D-alanine + H+ + Phosphate | cytosol | 6.3.2.4 | - | -
UDP-N-acetylmuramoyl-L-alanyl-D-glutamyl-meso-2,6-diaminopimeloyl-D-alanyl-D-alanine synthetase | D-Alanyl-D-alanine + ATP C10H12N5O13P3 + UDP-N-acetylmuramoyl-L-alanyl-D-gamma-glutamyl-meso-2,6-diaminopimelate → ADP C10H12N5O10P2 + H+ + Phosphate + UDP-N-acetylmuramoyl-L-alanyl-D-glutamyl-meso-2,6-diaminopimeloyl-D-alanyl-D-alanine | cytosol | 6.3.2.10 | - | -
Phospho-N-acetylmuramoyl-pentapeptide-transferase (meso-2,6-diaminopimelate) | Undecaprenyl phosphate + UDP-N-acetylmuramoyl-L-alanyl-D-glutamyl-meso-2,6-diaminopimeloyl-D-alanyl-D-alanine → Undecaprenyl-diphospho-N-acetylmuramoyl-L-alanyl-D-glutamyl-meso-2,6-diaminopimeloyl-D-alanyl-D-alanine + UMP C9H11N2O9P | cytosol | 2.7.8.13 | - | -
UDP-N-acetylglucosamine-N-acetylmuramyl-(pentapeptide)pyrophosphoryl-undecaprenol N-acetylglucosamine transferase | UDP-N-acetyl-D-glucosamine + Undecaprenyl-diphospho-N-acetylmuramoyl-L-alanyl-D-glutamyl-meso-2,6-diaminopimeloyl-D-alanyl-D-alanine → H+ + Undecaprenyl-diphospho-N-acetylmuramoyl-(N-acetylglucosamine)-L-ala-D-glu-meso-2,6-diaminopimeloyl-D-ala-D-ala + UDP C9H11N2O12P2 | cytosol | 2.4.1.227 | - | -
Diacylglycerol kinase | 0.02 1,2-Diacylglycerol (E.coli) + ATP C10H12N5O13P3 → ADP C10H12N5O10P2 + H+ + 0.02 Phosphatidate (E.coli) | cytosol | - | - | -
Glucosamine-1-phosphate N-acetyltransferase | Acetyl-CoA + D-Glucosamine 1-phosphate → N-Acetyl-D-glucosamine 1-phosphate + Coenzyme A + H+ | cytosol | 2.3.1.157, 2.3.1.4 | - | -
UDP-N-acetylglucosamine diphosphorylase | N-Acetyl-D-glucosamine 1-phosphate + H+ + UTP C9H11N2O15P3 → Diphosphate + UDP-N-acetyl-D-glucosamine | cytosol | 2.7.7.23 | - | -
UDP-N-acetylglucosamine:undecaprenylphosphate N-acetylglucosamine -1-phosphate transferase | UDP-N-acetyl-D-glucosamine + Undecaprenyl phosphate → UMP C9H11N2O9P + Undecaprenyl diphospho N-acetyl-glucosamine | cytosol | - | - | -
UDP-N-acetyl-D-mannosaminuronic acid transferase | UDP-N-acetyl-D-mannosaminouronate + Undecaprenyl diphospho N-acetyl-glucosamine → H+ + UDP C9H11N2O12P2 + Undecaprenyl-diphospho-N-acetylglucosamine-N-acetylmannosaminuronate | cytosol | 2.4.1.180 | - | -
DTDP-N-4-acetamido-4,6-dideoxy-D-galactose transferase | DTDP-4-acetamido-4,6-dideoxy-D-galactose + Undecaprenyl-diphospho-N-acetylglucosamine-N-acetylmannosaminuronate → DTDP C10H13N2O11P2 + H+ + Undecaprenyl-diphospho N-acetylglucosamine-N-acetylmannosaminuronate-N-acetamido-4,6-dideoxy-D-galactose | cytosol | 2.4.1.325 | - | -
UDP-N-acetylglucosamine 2-epimerase | UDP-N-acetyl-D-glucosamine ⇌ UDP-N-acetyl-D-mannosamine | cytosol | 5.1.3.14 | - | -
UDP-N-acetyl-D-mannosamine oxidoreductase | H2O + 2 Nicotinamide adenine dinucleotide + UDP-N-acetyl-D-mannosamine → 3 H+ + 2 Nicotinamide adenine dinucleotide - reduced + UDP-N-acetyl-D-mannosaminouronate | cytosol | 1.1.1.336 | - | -
UDP-N-acetylglucosamine 1-carboxyvinyltransferase | Phosphoenolpyruvate + UDP-N-acetyl-D-glucosamine → Phosphate + UDP-N-acetyl-3-O-(1-carboxyvinyl)-D-glucosamine | cytosol | 2.5.1.7 | - | -
UDP-N-acetylenolpyruvoylglucosamine reductase | H+ + Nicotinamide adenine dinucleotide phosphate - reduced + UDP-N-acetyl-3-O-(1-carboxyvinyl)-D-glucosamine → Nicotinamide adenine dinucleotide phosphate + UDP-N-acetylmuramate | cytosol | 1.3.1.98 | - | -
UDP-N-acetylmuramoyl-L-alanine synthetase | L-Alanine + ATP C10H12N5O13P3 + UDP-N-acetylmuramate → ADP C10H12N5O10P2 + H+ + Phosphate + UDP-N-acetylmuramoyl-L-alanine | cytosol | 6.3.2.8 | - | -
UDP-N-acetylmuramoyl-L-alanyl-D-glutamate synthetase | ATP C10H12N5O13P3 + D-Glutamate + UDP-N-acetylmuramoyl-L-alanine → ADP C10H12N5O10P2 + H+ + Phosphate + UDP-N-acetylmuramoyl-L-alanyl-D-glutamate | cytosol | 6.3.2.9 | - | -
UDP-N-acetylmuramoyl-L-alanyl-D-glutamyl-meso-2,6-diaminopimelate synthetase | Meso-2,6-Diaminoheptanedioate + ATP C10H12N5O13P3 + UDP-N-acetylmuramoyl-L-alanyl-D-glutamate → ADP C10H12N5O10P2 + H+ + Phosphate + UDP-N-acetylmuramoyl-L-alanyl-D-gamma-glutamyl-meso-2,6-diaminopimelate | cytosol | 6.3.2.13 | - | -
Glucose-1-phosphate thymidylyltransferase | DTTP C10H13N2O14P3 + D-Glucose 1-phosphate + H+ → DTDPglucose + Diphosphate | cytosol | 2.7.7.24 | - | -
DTDPglucose 4,6-dehydratase | DTDPglucose → DTDP-4-dehydro-6-deoxy-D-glucose + H2O | cytosol | 4.2.1.46 | - | -
DTDP-4-amino-4,6-dideoxy-D-glucose transaminase | DTDP-4-dehydro-6-deoxy-D-glucose + L-Glutamate → 2-Oxoglutarate + DTDP-4-amino-4,6-dideoxy-D-galactose | cytosol | 2.6.1.59 | - | -
DTDP-4-amino-4,6-dideoxy-D-glucose acetyltransferase | Acetyl-CoA + DTDP-4-amino-4,6-dideoxy-D-galactose → Coenzyme A + DTDP-4-acetamido-4,6-dideoxy-D-galactose + H+ | cytosol | 2.3.1.210 | - | -
UTP-glucose-1-phosphate uridylyltransferase (irreversible) | D-Glucose 1-phosphate + H+ + UTP C9H11N2O15P3 → Diphosphate + UDPglucose | cytosol | 2.7.7.64, 2.7.7.9 | - | -
Lipopolysaccharide synthesis (Ecoli) | 3 ADP-L-glycero-D-manno-heptose + 3 CMP-3-deoxy-D-manno-octulosonate + KDO(2)-lipid (A) + 2 UDPglucose → 3 ADP C10H12N5O10P2 + 3 CMP C9H12N3O8P + 10 H+ + Lipopolysaccharide (Ecoli) + 2 UDP C9H11N2O12P2 | cytosol | - | - | -
UDPglucose 6-dehydrogenase | H2O + 2 Nicotinamide adenine dinucleotide + UDPglucose → 3 H+ + 2 Nicotinamide adenine dinucleotide - reduced + UDP-D-glucuronate | cytosol | 1.1.1.22 | - | -
Glutamine-fructose-6-phosphate transaminase | D-Fructose 6-phosphate + L-Glutamine → D-Glucosamine 6-phosphate + L-Glutamate | cytosol | 2.6.1.16 | - | -
Phosphoglucosamine mutase | D-Glucosamine 1-phosphate ⇌ D-Glucosamine 6-phosphate | cytosol | 5.4.2.10 | - | -
Glutamate racemase | D-Glutamate ⇌ L-Glutamate | cytosol | 5.1.1.3 | - | -
Mannose-1-phosphate guanylyltransferase (GDP) | GDP C10H12N5O11P2 + H+ + D-Mannose 1-phosphate → GDP-D-mannose + Phosphate | cytosol | 2.7.7.22 | - | -
GDP-D-mannose dehydratase | GDP-D-mannose → GDP-4-dehydro-6-deoxy-D-mannose + H2O | cytosol | 4.2.1.47 | - | -
GDP-4-dehydro-6-deoxy-D-mannose epimerase | GDP-4-dehydro-6-deoxy-D-mannose → GDP-4-oxo-L-fucose | cytosol | 5 | - | -
GDP-4-oxo-L-fucose reductase | GDP-4-oxo-L-fucose + H+ + Nicotinamide adenine dinucleotide phosphate - reduced → GDP-L-fucose + Nicotinamide adenine dinucleotide phosphate | cytosol | 1.1.1.271 | - | -
Myo-inositol 1-phosphatase | H2O + 1D-myo-Inositol 1-phosphate → Myo-Inositol + Phosphate | cytosol | 3.1.3.25 | - | -
Phospholipase A (phosphatidylglycerol) | H2O + 0.02 Phosphatidylglycerol (Ecoli) → 0.02 Acyl-glycerophosphoglycerol (E.coli) + H+ + 0.36 Hexadecanoate (n-C16:0) + 0.07 Hexadecenoate (n-C16:1) + 0.5 Octadecenoate (n-C18:1) + 0.02 Tetradecanoate (n-C14:0) + 0.05 Tetradecenoate (n-C14:1) | cytosol | - | - | -
Lysophospholipase L (acyl-glycerophosphoglycerol) | 0.02 Acyl-glycerophosphoglycerol (E.coli) + H2O → Glycerophosphoglycerol + H+ + 0.36 Hexadecanoate (n-C16:0) + 0.07 Hexadecenoate (n-C16:1) + 0.5 Octadecenoate (n-C18:1) + 0.02 Tetradecanoate (n-C14:0) + 0.05 Tetradecenoate (n-C14:1) | cytosol | - | - | -
Lysophospholipase L (acyl transfer to phosphatidylglycerol) | 0.02 Acyl-glycerophosphoglycerol (E.coli) + 0.02 Phosphatidylglycerol (Ecoli) → 0.02 Acyl phosphatidylglycerol (E.coli) + Glycerophosphoglycerol | cytosol | - | - | -
Phosphlipase A (phosphatidylethanolamine) | H2O + 0.02 Phosphatidylethanolamine (ecoli) → 0.02 Acyl-glycerophosphoethanolamine (E.coli) + H+ + 0.36 Hexadecanoate (n-C16:0) + 0.07 Hexadecenoate (n-C16:1) + 0.5 Octadecenoate (n-C18:1) + 0.02 Tetradecanoate (n-C14:0) + 0.05 Tetradecenoate (n-C14:1) | cytosol | - | - | -
Lysophospholipase L (acyl-glycerophosphoethanolamine) | 0.02 Acyl-glycerophosphoethanolamine (E.coli) + H2O → Sn-Glycero-3-phosphoethanolamine + H+ + 0.36 Hexadecanoate (n-C16:0) + 0.07 Hexadecenoate (n-C16:1) + 0.5 Octadecenoate (n-C18:1) + 0.02 Tetradecanoate (n-C14:0) + 0.05 Tetradecenoate (n-C14:1) | cytosol | - | - | -
Lysophospholipase L (acyl transfer to phosphatidylglycerol) | 0.02 Acyl-glycerophosphoethanolamine (E.coli) + 0.02 Phosphatidylglycerol (Ecoli) → 0.02 Acyl phosphatidylglycerol (E.coli) + Sn-Glycero-3-phosphoethanolamine | cytosol | - | - | -
Phospholipase A (phosphatidylcholine) | H2O + 0.02 Phosphatidylcholine (E.coli) → 0.02 Acyl-glycerophosphocholine + H+ + 0.36 Hexadecanoate (n-C16:0) + 0.07 Hexadecenoate (n-C16:1) + 0.5 Octadecenoate (n-C18:1) + 0.02 Tetradecanoate (n-C14:0) + 0.05 Tetradecenoate (n-C14:1) | cytosol | - | - | -
Lysophospholipase L (acyl-glycerophosphocholine) | 0.02 Acyl-glycerophosphocholine + H2O → Sn-Glycero-3-phosphocholine + H+ + 0.36 Hexadecanoate (n-C16:0) + 0.07 Hexadecenoate (n-C16:1) + 0.5 Octadecenoate (n-C18:1) + 0.02 Tetradecanoate (n-C14:0) + 0.05 Tetradecenoate (n-C14:1) | cytosol | - | - | -
Lysophospholipase L (acyl transfer to phosphatidylglycerol) | 0.02 Acyl-glycerophosphocholine + 0.02 Phosphatidylglycerol (Ecoli) → 0.02 Acyl phosphatidylglycerol (E.coli) + Sn-Glycero-3-phosphocholine | cytosol | - | - | -
Trans-2-decenoyl-ACP isomerase | Trans-Dec-2-enoyl-[acyl-carrier protein] ⇌ Cis-dec-3-enoyl-[acyl-carrier protein] (n-C10:1) | cytosol | - | - | -
DTDP-4-dehydrorhamnose reductase | DTDP-4-dehydro-6-deoxy-L-mannose + H+ + Nicotinamide adenine dinucleotide phosphate - reduced → DTDP-L-rhamnose + Nicotinamide adenine dinucleotide phosphate | cytosol | 1.1.1.133 | - | -
Undecaprenyl-diphosphatase | H2O + Undecaprenyl diphosphate → H+ + Phosphate + Undecaprenyl phosphate | cytosol | - | - | -
Undecaprenyl-diphosphatase (periplasm) | H2O + Undecaprenyl diphosphate → H+ + Phosphate + Undecaprenyl phosphate | periplasm | - | - | -

Subsystem: Cell Envelope Biosynthesis